One subsystem of AGORA2 Escherichia coli NC101, a genome-scale metabolic model of Escherichia coli NC101, version 2.01: 4 reactions and 4 genes.

1. NADH:hydroxylamine oxidoreductase
   H2O + NAD+ + Ammonium ⇌ 2 H+ + Hydroxylamine + NADH  (cytosol)
   Genes: WP_000458845.1 or ECNC101_RS20025

2. nitric oxide dioxygenase, EC 1.14.12.17
   NADH + 2 Nitric oxide + 2 O2 → H+ + NAD+ + 2 Nitrate  (cytosol)
   Genes: 753642.3.2560_88.peg
   MetaNetX MNXR3849

3. nitric oxide dioxygenase, EC 1.14.12.17
   NADPH + 2 Nitric oxide + 2 O2 → H+ + NADP+ + 2 Nitrate  (cytosol)
   Genes: 753642.3.2560_88.peg
   MetaNetX MNXR3850

4. Ureidoglycolate hydrolase, EC 3.5.3.19
   H2O + 2 H+ + (-)-Ureidoglycolate → CO2 + glyoxylate + 2 Ammonium  (cytosol)
   Genes: ECNC101_RS18215
   MetaNetX MNXR84388

Subsystem: Nitrogen metabolism